Cardiolipin Biosynthesis CL(18:0/22:5(7Z,10Z,13Z,16Z,19Z)/22:5(7Z,10Z,13Z,16Z,19Z)/18:1(11Z)) (SMP0093839, PW094860)

Organism: Rattus norvegicus
Category: Metabolic

Summary:
Cardiolipin (CL) is an important component of the inner mitochondrial membrane where it constitutes about 20% of the total lipid composition. It is essential for the optimal function of numerous enzymes that are involved in mitochondrial energy metabolism (Wikipedia). Cardiolipin biosynthesis occurs mainly in the mitochondria, but there also exists an alternative synthesis route for CDP-diacylglycerol that takes place in the endoplasmic reticulum. This second route may supplement this pathway. All membrane-localized enzymes are coloured dark green in the image. First, dihydroxyacetone phosphate (or glycerone phosphate) from glycolysis is used by the cytosolic enzyme glycerol-3-phosphate dehydrogenase [NAD(+)] to synthesize sn-glycerol 3-phosphate. Second, the mitochondrial outer membrane enzyme glycerol-3-phosphate acyltransferase esterifies an acyl-group to the sn-1 position of sn-glycerol 3-phosphate to form 1-acyl-sn-glycerol 3-phosphate (lysophosphatidic acid or LPA). Third, the enzyme 1-acyl-sn-glycerol-3-phosphate acyltransferase converts LPA into phosphatidic acid (PA or 1,2-diacyl-sn-glycerol 3-phosphate) by esterifying an acyl-group to the sn-2 position of the glycerol backbone. PA is then transferred to the inner mitochondrial membrane to continue cardiolipin synthesis. Fourth, magnesium-dependent phosphatidate cytidylyltransferase catalyzes the conversion of PA into CDP-diacylglycerol. Fifth, CDP-diacylglycerol--glycerol-3-phosphate 3-phosphatidyltransferase synthesizes phosphatidylglycerophosphate (PGP). Sixth, phosphatidylglycerophosphatase and protein-tyrosine phosphatase dephosphorylates PGP to form phosphatidylglycerol (PG). Last, cardiolipin synthase catalyzes the synthesis of cardiolipin by transferring a phosphatidyl group from a second CDP-diacylglycerol to PG. It requires a divalent metal cation cofactor.

Proteins:
Phosphatidate cytidylyltransferase (Cds2, G3V8W2); Phosphatidylglycerophosphatase and protein-tyrosine phosphatase 1 (Ptpmt1, G3V7B6); CDP-diacylglycerol--glycerol-3-phosphate 3-phosphatidyltransferase (Pgs1, D4A5W8); Cardiolipin synthase (CMP-forming) (Crls1, Q5U2V5); Glycerol-3-phosphate dehydrogenase [NAD(+)] (Gpd1l, D3ZAP9); Glycerol-3-phosphate acyltransferase 2, mitochondrial (Gpat2, D3ZI76); 1-acylglycerol-3-phosphate O-acyltransferase 1

Metabolites:
CDP-DG(18:0/22:5(7Z,10Z,13Z,16Z,19Z)); CDP-DG(22:5(7Z,10Z,13Z,16Z,19Z)/18:1(11Z)); CL(18:0/22:5(7Z,10Z,13Z,16Z,19Z)/22:5(7Z,10Z,13Z,16Z,19Z)/18:1(11Z)); Clupanodonoyl-CoA; Coenzyme A; Cytidine monophosphate; Cytidine triphosphate; Dihydroxyacetone phosphate; Glycerol 3-phosphate; Hydrogen Ion; LPA(18:0/0:0); NAD; NADH; PA(18:0/22:5(7Z,10Z,13Z,16Z,19Z)); PG(18:0/22:5(7Z,10Z,13Z,16Z,19Z)); PGP(18:0/22:5(7Z,10Z,13Z,16Z,19Z)); Phosphate; Pyrophosphate; Stearoyl-CoA; Water

Reactions:
1. NADH + Dihydroxyacetone phosphate + Hydrogen Ion => NAD + Glycerol 3-phosphate; catalyst: Glycerol-3-phosphate dehydrogenase [NAD(+)], cytoplasmic (Gpd1l)
2. Stearoyl-CoA + Glycerol 3-phosphate => Coenzyme A + LPA(18:0/0:0); catalyst: Glycerol-3-phosphate acyltransferase 2, mitochondrial (Gpat2)
3. Clupanodonoyl-CoA + LPA(18:0/0:0) => Coenzyme A + PA(18:0/22:5(7Z,10Z,13Z,16Z,19Z)); catalyst: 1-acylglycerol-3-phosphate O-acyltransferase 1
4. Transport: PA(18:0/22:5(7Z,10Z,13Z,16Z,19Z)) [Mitochondrial Outer Membrane] => PA(18:0/22:5(7Z,10Z,13Z,16Z,19Z)) [Mitochondrial Inner Membrane]
5. PA(18:0/22:5(7Z,10Z,13Z,16Z,19Z)) + Cytidine triphosphate => CDP-DG(18:0/22:5(7Z,10Z,13Z,16Z,19Z)) + Pyrophosphate; catalyst: Phosphatidate cytidylyltransferase (Cds2); EC 2.7.7.41
6. CDP-DG(18:0/22:5(7Z,10Z,13Z,16Z,19Z)) + Glycerol 3-phosphate => Cytidine monophosphate + PGP(18:0/22:5(7Z,10Z,13Z,16Z,19Z)); catalyst: CDP-diacylglycerol--glycerol-3-phosphate 3-phosphatidyltransferase (Pgs1); EC 2.7.8.5
7. Water + PGP(18:0/22:5(7Z,10Z,13Z,16Z,19Z)) => PG(18:0/22:5(7Z,10Z,13Z,16Z,19Z)) + Phosphate; catalyst: Phosphatidylglycerophosphatase and protein-tyrosine phosphatase 1 (Ptpmt1)
8. CDP-DG(22:5(7Z,10Z,13Z,16Z,19Z)/18:1(11Z)) + PG(18:0/22:5(7Z,10Z,13Z,16Z,19Z)) => Cytidine monophosphate + CL(18:0/22:5(7Z,10Z,13Z,16Z,19Z)/22:5(7Z,10Z,13Z,16Z,19Z)/18:1(11Z)); catalyst: Cardiolipin synthase (CMP-forming) (Crls1)

Linked pathways:
Glycolysis via Dihydroxyacetone phosphate